One subsystem of AGORA2 Lactobacillus paracasei CRF28, a genome-scale metabolic model of Lactobacillus paracasei CRF28, version 2.01: 9 reactions and 27 genes.
Reactions are grouped by the subsystem they have in other AGORA2 strains.

reaction | equation | compartment | EC | gene rule | PMID
UDP-apiose:apigenin 7-O-beta-D-glucoside 2-O-beta-D-apiofuranosyltransferase | Apigenin 7-O-beta-D-glucoside + UDP-apiose ⇌ Apigenin 7-O-[beta-D-apiosyl-(1->2)-beta-D-glucoside] + H+ + UDP | cytoplasm | - | LCACRF28_RS10585 | -
a-galactosidase (melibiose) | H2O + Melibiose → D-Galactose + D-glucose | cytoplasm | 3.2.1.22 | LCACRF28_RS0114010 or WP_003584152.1 or WP_032786962.1 or LCACRF28_RS03980 or LCACRF28_RS0114135 or LCACRF28_RS0114540 or WP_003580183.1 or LCACRF28_RS09225 or LCACRF28_RS0113880 | -
a-galactosidase (stachyose) | H2O + Stachyose ⇌ D-Galactose + Raffinose | cytoplasm | 3.2.1.22 | LCACRF28_RS09225 or LCACRF28_RS0113880 or WP_032786962.1 or LCACRF28_RS03980 or LCACRF28_RS0114010 or WP_003584152.1 or LCACRF28_RS0114540 or LCACRF28_RS0114135 or WP_003580183.1 | -
Raffinose galactohydrolase | H2O + Raffinose → D-Galactose + Sucrose | cytoplasm | 3.2.1.22 | LCACRF28_RS0114010 or WP_003584152.1 or LCACRF28_RS03980 or WP_032786962.1 or LCACRF28_RS0114540 or LCACRF28_RS0114135 or WP_003580183.1 or LCACRF28_RS09225 or LCACRF28_RS0113880 | -
sucrose hydrolyzing enzyme | H2O + Sucrose → D-Fructose + D-glucose | cytoplasm | 3.2.1.26 | WP_003585762.1 or WP_003584012.1 or LCACRF28_RS09685 or LCACRF28_RS01530 or WP_003585751.1 or LCACRF28_RS00205 or LCACRF28_RS01575 or LCACRF28_RS05225 or LCACRF28_RS01100 or WP_003584884.1 or WP_003585731.1 or WP_003585733.1 or LCACRF28_RS01620 or WP_003585883.1 or LCACRF28_RS01625 | -
Beta-2-1 fructan degradation, extracellular | 2 H2O + Kestose (2 fru, 1 glc inulin-type fructo-oligosaccharide) → 2 D-Fructose + D-glucose | extracellular | 3.2.1.65 | - | -
Beta-2-1 fructan degradation, extracellular | 4 H2O + Kestopentaose (4 fru, 1 glc inulin-type fructo-oligosaccharide) → 4 D-Fructose + D-glucose | extracellular | 3.2.1.65 | - | -
Beta-2-1 fructan degradation, extracellular | 3 H2O + Kestotetraose (3 fru, 1 glc inulin-type fructo-oligosaccharide) → 3 D-Fructose + D-glucose | extracellular | 3.2.1.65 | - | -
Vicianin hydrolase | Benzaldehyde cyanohydrin + Vicianose ⇌ H2O + (R)-Vicianin | cytoplasm | - | WP_003585780.1 or LCACRF28_RS01490 | -

Genes: LCACRF28_RS10585, LCACRF28_RS0114010, WP_003584152.1, WP_032786962.1, LCACRF28_RS03980, LCACRF28_RS0114135, LCACRF28_RS0114540, WP_003580183.1, LCACRF28_RS09225, LCACRF28_RS0113880, WP_003585762.1, WP_003584012.1, LCACRF28_RS09685, LCACRF28_RS01530, WP_003585751.1, LCACRF28_RS00205, LCACRF28_RS01575, LCACRF28_RS05225, LCACRF28_RS01100, WP_003584884.1, WP_003585731.1, WP_003585733.1, LCACRF28_RS01620, WP_003585883.1, LCACRF28_RS01625, WP_003585780.1, LCACRF28_RS01490

Subsystem: Plant polysaccharide degradation